Reactions with no subsystem in an organism or community that the file does not name (part 3 of 3)
Subsystem of Glutamicibacter_sp_S15_bc15_testmultiplegenomes (TheMEMOLab/SalmonMicrobialGenomeAtlas_SMGA), a genome-scale metabolic model of an organism or community that the file does not name. It holds 215 reactions and 260 genes.

reaction | equation | compartment | EC | gene rule | PMID
CDP diacylglycerol synthetase n C18 1 | CTP + 1,2-dioctadec-11-enoyl-sn-glycerol 3-phosphate => H+ + Diphosphate + CDP-1,2-dioctadec-11-enoylglycerol | cytosol | 2.7.7.41 | Glutamicibacter_sp._S15_bc15__testmultiplegenomes.RAST.CDS.1589 | -
4 amino 2 methyl 5 phosphomethylpyrimidine synthetase | H2O + Nicotinamide adenine dinucleotide + 5-amino-1-(5-phospho-D-ribosyl)imidazole <=> 4 H+ + Nicotinamide adenine dinucleotide - reduced + 2 Formate + 4-Amino-2-methyl-5-phosphomethylpyrimidine | cytosol | - | Glutamicibacter_sp._S15_bc15__testmultiplegenomes.RAST.CDS.3284 | -
diacylglycerol kinase n C18 0 | ATP + 1,2-Diacyl-sn-glycerol (dioctadecanoyl, n-C18:0) => ADP + 1,2-dioctadecanoyl-sn-glycerol 3-phosphate | cytosol | 2.7.1.107 | unknown gene | -
CDP diacylglycerol synthetase n C18 0 | CTP + 1,2-dioctadecanoyl-sn-glycerol 3-phosphate => H+ + Diphosphate + CDP-1,2-dioctadecanoylglycerol | cytosol | 2.7.7.41 | Glutamicibacter_sp._S15_bc15__testmultiplegenomes.RAST.CDS.1589 | -
CDP diacylglycerol synthetase n C12 0 | CTP + 1,2-didodecanoyl-sn-glycerol 3-phosphate => H+ + Diphosphate + CDP-1,2-didodecanoylglycerol | cytosol | 2.7.7.41 | Glutamicibacter_sp._S15_bc15__testmultiplegenomes.RAST.CDS.1589 | -
CDP diacylglycerol synthetase n C14 1 | CTP + 1,2-ditetradec-7-enoyl-sn-glycerol 3-phosphate => H+ + Diphosphate + CDP-1,2-ditetradec-7-enoylglycerol | cytosol | 2.7.7.41 | Glutamicibacter_sp._S15_bc15__testmultiplegenomes.RAST.CDS.1589 | -
CDP diacylglycerol synthetase n C16 0 | CTP + 1,2-dihexadecanoyl-sn-glycerol 3-phosphate => H+ + Diphosphate + CDP-1,2-dihexadecanoylglycerol | cytosol | 2.7.7.41 | Glutamicibacter_sp._S15_bc15__testmultiplegenomes.RAST.CDS.1589 | -
CDP diacylglycerol synthetase n C16 1 | CTP + 1,2-dihexadec-9-enoyl-sn-glycerol 3-phosphate => H+ + Diphosphate + CDP-1,2-dihexadec-9-enoylglycerol | cytosol | 2.7.7.41 | Glutamicibacter_sp._S15_bc15__testmultiplegenomes.RAST.CDS.1589 | -
RXN0 382c | ATP + 1-deoxy-D-xylulose => H+ + ADP + 1-deoxy-D-xylulose 5-phosphate | cytosol | 2.7.1.- | Glutamicibacter_sp._S15_bc15__testmultiplegenomes.RAST.CDS.737 | -
fatty acid CoA thioesterase tetradecenoate | H2O + Tetradecenoyl-CoA;(2E)-Tetradecenoyl-CoA => 2 H+ + Coenzyme A + Tetradecenoate (n-C14:1) | cytosol | - | Glutamicibacter_sp._S15_bc15__testmultiplegenomes.RAST.CDS.2736 or Glutamicibacter_sp._S15_bc15__testmultiplegenomes.RAST.CDS.1716 | -
enterobactin FeIII binding spontaneous | Enterochelin + Iron (Fe3+) => Fe-enterobactin | extracellular space | - | unknown gene | -
Glycolate oxidase | Glycolate + Ubiquinone-8 => Glyoxylate + Ubiquinol-8 | cytosol | - | Glutamicibacter_sp._S15_bc15__testmultiplegenomes.RAST.CDS.3485 or Glutamicibacter_sp._S15_bc15__testmultiplegenomes.RAST.CDS.3486 or Glutamicibacter_sp._S15_bc15__testmultiplegenomes.RAST.CDS.1068 | -
aldehyde dehydrogenase glyoxylate NAD | H2O + Glyoxylate + Nicotinamide adenine dinucleotide <=> 2 H+ + Nicotinamide adenine dinucleotide - reduced + Oxalate | cytosol | - | Glutamicibacter_sp._S15_bc15__testmultiplegenomes.RAST.CDS.1132 or Glutamicibacter_sp._S15_bc15__testmultiplegenomes.RAST.CDS.3494 or Glutamicibacter_sp._S15_bc15__testmultiplegenomes.RAST.CDS.566 or Glutamicibacter_sp._S15_bc15__testmultiplegenomes.RAST.CDS.646 or Glutamicibacter_sp._S15_bc15__testmultiplegenomes.RAST.CDS.306 or Glutamicibacter_sp._S15_bc15__testmultiplegenomes.RAST.CDS.3493 or Glutamicibacter_sp._S15_bc15__testmultiplegenomes.RAST.CDS.3865 or Glutamicibacter_sp._S15_bc15__testmultiplegenomes.RAST.CDS.1273 | -
RXN 13329c | Ammonium + Glyoxylate => H2O + imogly | cytosol | - | unknown gene | -
LPS heptose kinase I LPS core synthesis | ATP + Heptosyl-heptosyl-kdo2-lipidA => 4 H+ + ADP + Phospho-heptosyl-heptosyl-kdo2-lipidA | cytosol | - | unknown gene | -
heptosyltransferase III LPS core synthesis | ADP-L-glycero-D-manno-heptose + Phospho-heptosyl-heptosyl-kdo2-lipidA => ADP + Heptosyl-phospho-heptosyl-heptosyl-kdo2-lipidA | cytosol | - | unknown gene | -
LPS heptose kinase II LPS core synthesis | ATP + Heptosyl-phospho-heptosyl-heptosyl-kdo2-lipidA => H+ + ADP + Phospho-heptosyl-phospho-heptosyl-heptosyl-kdo2-lipidA | cytosol | - | unknown gene | -
3 deoxy D manno octulosonic acid transferase III LPS core biosynthesis | CMP-3-deoxy-D-manno-octulosonate + Phospho-heptosyl-phospho-heptosyl-heptosyl-kdo2-lipidA => H+ + CMP + Kdo-phospho-heptosyl-phospho-heptosyl-heptosyl-kdo2-lipidA | cytosol | - | unknown gene | -
rhamnosyltransferase I LPS core biosynthesis | 4 H+ + DTDP-L-rhamnose + Kdo-phospho-heptosyl-phospho-heptosyl-heptosyl-kdo2-lipidA => DTDP + Inner core oligosaccharide lipid A (E coli) | cytosol | - | unknown gene | -
glucosyltransferase I LPS core synthesis | UDPglucose + Inner core oligosaccharide lipid A (E coli) => 4 H+ + UDP + Glucosyl-inner core oligosaccharide lipid A | cytosol | - | unknown gene | -
galactosyltransferase I LPS core synthesis | UDPglucose + Glucosyl-inner core oligosaccharide lipid A => UDP + Galactosyl-glucosyl-inner core oligosaccharide lipid A | cytosol | - | unknown gene | -
glucosyltransferase II LPS core synthesis | UDPglucose + Galactosyl-glucosyl-inner core oligosaccharide lipid A => UDP + Glucosyl-galactosyl-glucosyl-inner core oligosaccharide lipid A | cytosol | - | unknown gene | -
glucosyltransferase III LPS core synthesis | UDPglucose + Glucosyl-galactosyl-glucosyl-inner core oligosaccharide lipid A => UDP + Glucosyl-glucosyl-galactosyl-glucosyl-inner core oligosaccharide lipid A | cytosol | - | unknown gene | -
heptosyltransferase IV LPS core synthesis | ADP-L-glycero-D-manno-heptose + Glucosyl-glucosyl-galactosyl-glucosyl-inner core oligosaccharide lipid A => ADP + Core oligosaccharide lipid A | cytosol | - | unknown gene | -
lactate oxidation | L-Lactate + Ubiquinone-8 => Pyruvate + Ubiquinol-8 | cytosol | 1.1.2.3 | Glutamicibacter_sp._S15_bc15__testmultiplegenomes.RAST.CDS.3953 | -
CTP pyruvate 2 O phosphotransferase | Pyruvate + CTP => H+ + Phosphoenolpyruvate + CDP | cytosol | 2.7.1.40 | Glutamicibacter_sp._S15_bc15__testmultiplegenomes.RAST.CDS.2823 | -
UTP pyruvate 2 O phosphotransferase | Pyruvate + UTP => H+ + UDP + Phosphoenolpyruvate | cytosol | 2.7.1.40 | Glutamicibacter_sp._S15_bc15__testmultiplegenomes.RAST.CDS.2823 | -
Lysophospholipase L2 2 acylglycerophosphotidate n C14 1 | H2O + 2-tetradec-7-enoyl-sn-glycerol 3-phosphate => 2 H+ + Glycerol 3-phosphate + Tetradecenoate (n-C14:1) | cytosol | 3.1.1.5 | Glutamicibacter_sp._S15_bc15__testmultiplegenomes.RAST.CDS.2433 or Glutamicibacter_sp._S15_bc15__testmultiplegenomes.RAST.CDS.804 or Glutamicibacter_sp._S15_bc15__testmultiplegenomes.RAST.CDS.864 | -
Lysophospholipase L2 2 acylglycerophosphoethanolamine n C14 1 | H2O + 2-Acyl-sn-glycero-3-phosphoethanolamine (n-C14:1) => H+ + Sn-Glycero-3-phosphoethanolamine + Tetradecenoate (n-C14:1) | cytosol | 3.1.1.5 | Glutamicibacter_sp._S15_bc15__testmultiplegenomes.RAST.CDS.2433 or Glutamicibacter_sp._S15_bc15__testmultiplegenomes.RAST.CDS.804 or Glutamicibacter_sp._S15_bc15__testmultiplegenomes.RAST.CDS.864 | -
Lysophospholipase L2 2 acylglycerophosphoglycerol n C14 1 | H2O + 2-Acyl-sn-glycero-3-phosphoglycerol (n-C14:1) => H+ + Tetradecenoate (n-C14:1) + Glycerophosphoglycerol | cytosol | 3.1.1.5 | Glutamicibacter_sp._S15_bc15__testmultiplegenomes.RAST.CDS.2433 or Glutamicibacter_sp._S15_bc15__testmultiplegenomes.RAST.CDS.804 or Glutamicibacter_sp._S15_bc15__testmultiplegenomes.RAST.CDS.864 | -
murein D D carboxypeptidase murein5px4p periplasm | H2O + Two disacharide linked murein units, pentapeptide crosslinked tetrapeptide (A2pm->D-ala) (middle of chain) <=> D-Alanine + Two disacharide linked murein units, tetrapeptide corsslinked tetrapeptide (A2pm->D-ala) (middle of chain) | cytosol | 3.4.16.4 | Glutamicibacter_sp._S15_bc15__testmultiplegenomes.RAST.CDS.3446 or Glutamicibacter_sp._S15_bc15__testmultiplegenomes.RAST.CDS.2056 or Glutamicibacter_sp._S15_bc15__testmultiplegenomes.RAST.CDS.586 | -
murein D D carboxypeptidase murein5p4p periplasm | H2O + Two linked disacharide pentapeptide and tetrapeptide murein units (uncrosslinked, middle of chain) <=> D-Alanine + Two linked disacharide tetrapeptide murein units (uncrosslinked, middle of chain) | cytosol | 3.4.16.4 | Glutamicibacter_sp._S15_bc15__testmultiplegenomes.RAST.CDS.2056 or Glutamicibacter_sp._S15_bc15__testmultiplegenomes.RAST.CDS.3446 or Glutamicibacter_sp._S15_bc15__testmultiplegenomes.RAST.CDS.586 | -
UDP N acetylmuramoyl L alanyl D gamma glutamyl meso 2 6 diaminopimelate D alanine L D carboxypeptidase | H2O + UDP-N-acetylmuramoyl-L-alanyl-D-gamma-glutamyl-meso-2,6-diaminopimelate-D-alanine <=> D-Alanine + UDP-N-acetylmuramoyl-L-alanyl-D-gamma-glutamyl-meso-2,6-diaminopimelate | cytosol | - | Glutamicibacter_sp._S15_bc15__testmultiplegenomes.RAST.CDS.1675 | -
murein D D endopeptidase murein4px4px4p periplasm | H2O + Three disacharide linked murein units (tetrapeptide crosslinked tetrapeptide (A2pm->D-ala) & tetrapeptide corsslinked tetrapeptide (A2pm->D-ala)) (middle of chain) <=> Three disacharide linked murein units (tetrapeptide crosslinked tetrapeptide (A2pm->D-ala), one uncrosslinked tetrapaptide) (middle of chain) | cytosol | - | Glutamicibacter_sp._S15_bc15__testmultiplegenomes.RAST.CDS.2056 or Glutamicibacter_sp._S15_bc15__testmultiplegenomes.RAST.CDS.3446 or Glutamicibacter_sp._S15_bc15__testmultiplegenomes.RAST.CDS.586 | -
RXN0 5107c | H2O + DTTP => 2 H+ + Diphosphate + DTMP | cytosol | 3.6.1.- | Glutamicibacter_sp._S15_bc15__testmultiplegenomes.RAST.CDS.1274 | -
polyphosphate kinase | ATP + Phosphate <=> ADP + Diphosphate | cytosol | 2.7.4.1 | Glutamicibacter_sp._S15_bc15__testmultiplegenomes.RAST.CDS.3269 | -
Sulfate adenyltransferase | ATP + H2O + GTP + Sulfate => H+ + Phosphate + Diphosphate + GDP + Adenosine 5'-phosphosulfate | cytosol | - | (Glutamicibacter_sp._S15_bc15__testmultiplegenomes.RAST.CDS.2715 or Glutamicibacter_sp._S15_bc15__testmultiplegenomes.RAST.CDS.2714) and Glutamicibacter_sp._S15_bc15__testmultiplegenomes.RAST.CDS.2716 | -
AMP sulfite thioredoxin disulfide oxidoreductaseadenosine 5 phosphosulfate forming | Adenosine 5'-phosphosulfate + Reduced thioredoxin => H+ + AMP + Sulfite + Oxidized thioredoxin | cytosol | 1.8.4.10 | Glutamicibacter_sp._S15_bc15__testmultiplegenomes.RAST.CDS.2717 | -
sulphite reductase | 3 H2O + Hydrogen sulfide + 3 Oxidized ferredoxin <=> 6 H+ + Sulfite + 3 Reduced ferredoxin | cytosol | 1.8.7.1 | Glutamicibacter_sp._S15_bc15__testmultiplegenomes.RAST.CDS.2719 or Glutamicibacter_sp._S15_bc15__testmultiplegenomes.RAST.CDS.2718 | -
hydrogen ferredoxin oxidoreductase | 2 H+ + 2 Reduced ferredoxin <=> Hydrogen + 2 Oxidized ferredoxin | cytosol | 1.12.7.2, 1.12.99.- | Glutamicibacter_sp._S15_bc15__testmultiplegenomes.RAST.CDS.1305 or Glutamicibacter_sp._S15_bc15__testmultiplegenomes.RAST.CDS.1674 or Glutamicibacter_sp._S15_bc15__testmultiplegenomes.RAST.CDS.2477 or Glutamicibacter_sp._S15_bc15__testmultiplegenomes.RAST.CDS.2478 | -
Ferredoxin NADP plus oxidoreductase | H+ + Nicotinamide adenine dinucleotide phosphate + Reduced ferredoxin => Nicotinamide adenine dinucleotide phosphate - reduced + Oxidized ferredoxin | cytosol | 1.18.1.2 | Glutamicibacter_sp._S15_bc15__testmultiplegenomes.RAST.CDS.2708 | -
peptide methionine thioredoxin disulfide S oxidoreductase | H2O + Oxidized thioredoxin + peptmet_L <=> Reduced thioredoxin + peptmetox_L | cytosol | 1.8.4.12 | Glutamicibacter_sp._S15_bc15__testmultiplegenomes.RAST.CDS.2864 | -
O3 acetyl L serine thiosulfate 2 amino 2 carboxyethyltransferase reducing L cysteine forming | O-Acetyl-L-serine + Thiosulfate + Reduced thioredoxin => H+ + Acetate + L-Cysteine + Sulfite + Oxidized thioredoxin | cytosol | 2.5.1.47, 2.5.1.49 | Glutamicibacter_sp._S15_bc15__testmultiplegenomes.RAST.CDS.2305 | -
NTRARz | H2O + Nitrite + Oxidized thioredoxin => Nitrate + Reduced thioredoxin | cytosol | - | unknown gene | -
hydrogen peroxide reductase thioredoxin | Hydrogen peroxide + Reduced thioredoxin => 2 H2O + Oxidized thioredoxin | cytosol | 1.11.1.- | Glutamicibacter_sp._S15_bc15__testmultiplegenomes.RAST.CDS.2081 or Glutamicibacter_sp._S15_bc15__testmultiplegenomes.RAST.CDS.44 | -
Guanylate kinase | H+ + GMP + DATP <=> GDP + DADP | cytosol | - | Glutamicibacter_sp._S15_bc15__testmultiplegenomes.RAST.CDS.2474 | -
NAD kinase dTTP | Nicotinamide adenine dinucleotide + DTTP => H+ + Nicotinamide adenine dinucleotide phosphate + DTDP | cytosol | 2.7.1.23 | Glutamicibacter_sp._S15_bc15__testmultiplegenomes.RAST.CDS.1816 | -
succinate dehyrdogenase | Flavin adenine dinucleotide reduced + Ubiquinone-8 => H+ + Flavin adenine dinucleotide oxidized + Ubiquinol-8 | cytosol | - | Glutamicibacter_sp._S15_bc15__testmultiplegenomes.RAST.CDS.1260 or Glutamicibacter_sp._S15_bc15__testmultiplegenomes.RAST.CDS.1259 | -
isoheptadecanoyl phosphatidate cytidylyltransferase | CTP + pai17 => H+ + Diphosphate + cdpdihpdecg | cytosol | 2.7.7.41 | Glutamicibacter_sp._S15_bc15__testmultiplegenomes.RAST.CDS.1589 | -
anteisoheptadecanoyl phosphatidate cytidylyltransferase | CTP + paai17 => H+ + Diphosphate + cdpdaihpdecg | cytosol | 2.7.7.41 | Glutamicibacter_sp._S15_bc15__testmultiplegenomes.RAST.CDS.1589 | -
isotetradecanoyl phosphatidate cytidylyltransferase | CTP + pai14 => H+ + Diphosphate + cdpditdecg | cytosol | 2.7.7.41 | Glutamicibacter_sp._S15_bc15__testmultiplegenomes.RAST.CDS.1589 | -
isopentadecanoyl phosphatidate cytidylyltransferase | CTP + pai15 => H+ + Diphosphate + cdpdipdecg | cytosol | 2.7.7.41 | Glutamicibacter_sp._S15_bc15__testmultiplegenomes.RAST.CDS.1589 | -
anteisopentadecanoyl phosphatidate cytidylyltransferase | CTP + paai15 => H+ + Diphosphate + cdpdaipdecg | cytosol | 2.7.7.41 | Glutamicibacter_sp._S15_bc15__testmultiplegenomes.RAST.CDS.1589 | -
isohexadecanoyl phosphatidate cytidylyltransferase | CTP + pai16 => H+ + Diphosphate + cdpdihdecg | cytosol | 2.7.7.41 | Glutamicibacter_sp._S15_bc15__testmultiplegenomes.RAST.CDS.1589 | -
Methyltransferase | S-Adenosyl-L-methionine + thglu => H+ + S-Adenosyl-L-homocysteine + 5mthglu | cytosol | 2.1.1.- | Glutamicibacter_sp._S15_bc15__testmultiplegenomes.RAST.CDS.1225 | -
2 octaprenylphenol hydroxylase | O2 + 2 2-Octaprenylphenol => 2 2-Octaprenyl-6-hydroxyphenol | cytosol | - | unknown gene | -
methionyl aminopeptidase | H2O + Glycylproline => Glycine + L-Proline | cytosol | - | (Glutamicibacter_sp._S15_bc15__testmultiplegenomes.RAST.CDS.2935 or Glutamicibacter_sp._S15_bc15__testmultiplegenomes.RAST.CDS.1568 or Glutamicibacter_sp._S15_bc15__testmultiplegenomes.RAST.CDS.3211) or (Glutamicibacter_sp._S15_bc15__testmultiplegenomes.RAST.CDS.2341 or Glutamicibacter_sp._S15_bc15__testmultiplegenomes.RAST.CDS.2732 or Glutamicibacter_sp._S15_bc15__testmultiplegenomes.RAST.CDS.2340) or (Glutamicibacter_sp._S15_bc15__testmultiplegenomes.RAST.CDS.2914 or Glutamicibacter_sp._S15_bc15__testmultiplegenomes.RAST.CDS.2915) | -
proline oxidase | L-Proline + Ubiquinone-8 => H+ + 1-Pyrroline-5-carboxylate + Ubiquinol-8 | cytosol | 1.5.1.2 | Glutamicibacter_sp._S15_bc15__testmultiplegenomes.RAST.CDS.3588 | -
RXN0 6979c | H2O + L alaninylleucine => L-Alanine + L-Leucine | cytosol | 3.4.13.18 | (Glutamicibacter_sp._S15_bc15__testmultiplegenomes.RAST.CDS.2935 or Glutamicibacter_sp._S15_bc15__testmultiplegenomes.RAST.CDS.1568 or Glutamicibacter_sp._S15_bc15__testmultiplegenomes.RAST.CDS.3211) or (Glutamicibacter_sp._S15_bc15__testmultiplegenomes.RAST.CDS.2340 or Glutamicibacter_sp._S15_bc15__testmultiplegenomes.RAST.CDS.2732 or Glutamicibacter_sp._S15_bc15__testmultiplegenomes.RAST.CDS.2341) or (Glutamicibacter_sp._S15_bc15__testmultiplegenomes.RAST.CDS.2914 or Glutamicibacter_sp._S15_bc15__testmultiplegenomes.RAST.CDS.2915) | -
Protein biosynthesis | => proteinsynth | cytosol | - | (Glutamicibacter_sp._S15_bc15__testmultiplegenomes.RAST.CDS.2698 and Glutamicibacter_sp._S15_bc15__testmultiplegenomes.RAST.CDS.3220 and Glutamicibacter_sp._S15_bc15__testmultiplegenomes.RAST.CDS.577 and Glutamicibacter_sp._S15_bc15__testmultiplegenomes.RAST.CDS.2144 and Glutamicibacter_sp._S15_bc15__testmultiplegenomes.RAST.CDS.2184 and Glutamicibacter_sp._S15_bc15__testmultiplegenomes.RAST.CDS.1402 and Glutamicibacter_sp._S15_bc15__testmultiplegenomes.RAST.CDS.2564 and Glutamicibacter_sp._S15_bc15__testmultiplegenomes.RAST.CDS.3229 and Glutamicibacter_sp._S15_bc15__testmultiplegenomes.RAST.CDS.3224 and Glutamicibacter_sp._S15_bc15__testmultiplegenomes.RAST.CDS.467 and Glutamicibacter_sp._S15_bc15__testmultiplegenomes.RAST.CDS.2852 and Glutamicibacter_sp._S15_bc15__testmultiplegenomes.RAST.CDS.3469 and Glutamicibacter_sp._S15_bc15__testmultiplegenomes.RAST.CDS.3243 and (Glutamicibacter_sp._S15_bc15__testmultiplegenomes.RAST.CDS.2244 or Glutamicibacter_sp._S15_bc15__testmultiplegenomes.RAST.CDS.2245) and Glutamicibacter_sp._S15_bc15__testmultiplegenomes.RAST.CDS.2337 and (Glutamicibacter_sp._S15_bc15__testmultiplegenomes.RAST.CDS.3757 or Glutamicibacter_sp._S15_bc15__testmultiplegenomes.RAST.CDS.3209) and Glutamicibacter_sp._S15_bc15__testmultiplegenomes.RAST.CDS.2150 and Glutamicibacter_sp._S15_bc15__testmultiplegenomes.RAST.CDS.2569 and Glutamicibacter_sp._S15_bc15__testmultiplegenomes.RAST.CDS.1775 and Glutamicibacter_sp._S15_bc15__testmultiplegenomes.RAST.CDS.511 and Glutamicibacter_sp._S15_bc15__testmultiplegenomes.RAST.CDS.1774 and Glutamicibacter_sp._S15_bc15__testmultiplegenomes.RAST.CDS.1781 and Glutamicibacter_sp._S15_bc15__testmultiplegenomes.RAST.CDS.3470 and Glutamicibacter_sp._S15_bc15__testmultiplegenomes.RAST.CDS.3238 and Glutamicibacter_sp._S15_bc15__testmultiplegenomes.RAST.CDS.3204 and Glutamicibacter_sp._S15_bc15__testmultiplegenomes.RAST.CDS.3200 and Glutamicibacter_sp._S15_bc15__testmultiplegenomes.RAST.CDS.1404 and Glutamicibacter_sp._S15_bc15__testmultiplegenomes.RAST.CDS.469 and Glutamicibacter_sp._S15_bc15__testmultiplegenomes.RAST.CDS.3232 and Glutamicibacter_sp._S15_bc15__testmultiplegenomes.RAST.CDS.3239 and Glutamicibacter_sp._S15_bc15__testmultiplegenomes.RAST.CDS.3234 and Glutamicibacter_sp._S15_bc15__testmultiplegenomes.RAST.CDS.3468 and Glutamicibacter_sp._S15_bc15__testmultiplegenomes.RAST.CDS.1657 and Glutamicibacter_sp._S15_bc15__testmultiplegenomes.RAST.CDS.3222 and Glutamicibacter_sp._S15_bc15__testmultiplegenomes.RAST.CDS.3231 and Glutamicibacter_sp._S15_bc15__testmultiplegenomes.RAST.CDS.2454 and Glutamicibacter_sp._S15_bc15__testmultiplegenomes.RAST.CDS.2722 and Glutamicibacter_sp._S15_bc15__testmultiplegenomes.RAST.CDS.3207 and Glutamicibacter_sp._S15_bc15__testmultiplegenomes.RAST.CDS.3230 and Glutamicibacter_sp._S15_bc15__testmultiplegenomes.RAST.CDS.3208 and Glutamicibacter_sp._S15_bc15__testmultiplegenomes.RAST.CDS.3223 and (Glutamicibacter_sp._S15_bc15__testmultiplegenomes.RAST.CDS.2494 or Glutamicibacter_sp._S15_bc15__testmultiplegenomes.RAST.CDS.2493) and Glutamicibacter_sp._S15_bc15__testmultiplegenomes.RAST.CDS.2570 and Glutamicibacter_sp._S15_bc15__testmultiplegenomes.RAST.CDS.2249 and Glutamicibacter_sp._S15_bc15__testmultiplegenomes.RAST.CDS.3217 and (Glutamicibacter_sp._S15_bc15__testmultiplegenomes.RAST.CDS.2594 or Glutamicibacter_sp._S15_bc15__testmultiplegenomes.RAST.CDS.2593) and Glutamicibacter_sp._S15_bc15__testmultiplegenomes.RAST.CDS.1585 and Glutamicibacter_sp._S15_bc15__testmultiplegenomes.RAST.CDS.3233 and Glutamicibacter_sp._S15_bc15__testmultiplegenomes.RAST.CDS.3244 and Glutamicibacter_sp._S15_bc15__testmultiplegenomes.RAST.CDS.607 and Glutamicibacter_sp._S15_bc15__testmultiplegenomes.RAST.CDS.2682 and Glutamicibacter_sp._S15_bc15__testmultiplegenomes.RAST.CDS.1403 and Glutamicibacter_sp._S15_bc15__testmultiplegenomes.RAST.CDS.3218 and Glutamicibacter_sp._S15_bc15__testmultiplegenomes.RAST.CDS.2681 and Glutamicibacter_sp._S15_bc15__testmultiplegenomes.RAST.CDS.466 and Glutamicibacter_sp._S15_bc15__testmultiplegenomes.RAST.CDS.3235 and (Glutamicibacter_sp._S15_bc15__testmultiplegenomes.RAST.CDS.1779 or Glutamicibacter_sp._S15_bc15__testmultiplegenomes.RAST.CDS.1780) and Glutamicibacter_sp._S15_bc15__testmultiplegenomes.RAST.CDS.3237 and Glutamicibacter_sp._S15_bc15__testmultiplegenomes.RAST.CDS.1810 and Glutamicibacter_sp._S15_bc15__testmultiplegenomes.RAST.CDS.3219 and Glutamicibacter_sp._S15_bc15__testmultiplegenomes.RAST.CDS.3236 and Glutamicibacter_sp._S15_bc15__testmultiplegenomes.RAST.CDS.1253 and Glutamicibacter_sp._S15_bc15__testmultiplegenomes.RAST.CDS.1926 and Glutamicibacter_sp._S15_bc15__testmultiplegenomes.RAST.CDS.3251 and (Glutamicibacter_sp._S15_bc15__testmultiplegenomes.RAST.CDS.3215 or Glutamicibacter_sp._S15_bc15__testmultiplegenomes.RAST.CDS.3216) and Glutamicibacter_sp._S15_bc15__testmultiplegenomes.RAST.CDS.3253 and Glutamicibacter_sp._S15_bc15__testmultiplegenomes.RAST.CDS.2460 and Glutamicibacter_sp._S15_bc15__testmultiplegenomes.RAST.CDS.3199 and (Glutamicibacter_sp._S15_bc15__testmultiplegenomes.RAST.CDS.1064 or Glutamicibacter_sp._S15_bc15__testmultiplegenomes.RAST.CDS.1063) and Glutamicibacter_sp._S15_bc15__testmultiplegenomes.RAST.CDS.3221) or (Glutamicibacter_sp._S15_bc15__testmultiplegenomes.RAST.CDS.588 or Glutamicibacter_sp._S15_bc15__testmultiplegenomes.RAST.CDS.589) or Glutamicibacter_sp._S15_bc15__testmultiplegenomes.RAST.CDS.1342 or Glutamicibacter_sp._S15_bc15__testmultiplegenomes.RAST.CDS.3254 | -
DNA replication | => dnarep | cytosol | - | Glutamicibacter_sp._S15_bc15__testmultiplegenomes.RAST.CDS.1978 or (Glutamicibacter_sp._S15_bc15__testmultiplegenomes.RAST.CDS.2188 and Glutamicibacter_sp._S15_bc15__testmultiplegenomes.RAST.CDS.513 and Glutamicibacter_sp._S15_bc15__testmultiplegenomes.RAST.CDS.2939 and Glutamicibacter_sp._S15_bc15__testmultiplegenomes.RAST.CDS.518 and Glutamicibacter_sp._S15_bc15__testmultiplegenomes.RAST.CDS.1840 and Glutamicibacter_sp._S15_bc15__testmultiplegenomes.RAST.CDS.1841 and (Glutamicibacter_sp._S15_bc15__testmultiplegenomes.RAST.CDS.3369 or Glutamicibacter_sp._S15_bc15__testmultiplegenomes.RAST.CDS.3370) and Glutamicibacter_sp._S15_bc15__testmultiplegenomes.RAST.CDS.2455 and Glutamicibacter_sp._S15_bc15__testmultiplegenomes.RAST.CDS.1051 and Glutamicibacter_sp._S15_bc15__testmultiplegenomes.RAST.CDS.2468 and (Glutamicibacter_sp._S15_bc15__testmultiplegenomes.RAST.CDS.2741 or Glutamicibacter_sp._S15_bc15__testmultiplegenomes.RAST.CDS.468 or Glutamicibacter_sp._S15_bc15__testmultiplegenomes.RAST.CDS.2552) and Glutamicibacter_sp._S15_bc15__testmultiplegenomes.RAST.CDS.853 and (Glutamicibacter_sp._S15_bc15__testmultiplegenomes.RAST.CDS.514 or Glutamicibacter_sp._S15_bc15__testmultiplegenomes.RAST.CDS.3825) and Glutamicibacter_sp._S15_bc15__testmultiplegenomes.RAST.CDS.517) or Glutamicibacter_sp._S15_bc15__testmultiplegenomes.RAST.CDS.1459 | -
RNA transcription | => rnatrans | cytosol | - | Glutamicibacter_sp._S15_bc15__testmultiplegenomes.RAST.CDS.2910 and (Glutamicibacter_sp._S15_bc15__testmultiplegenomes.RAST.CDS.3245 or Glutamicibacter_sp._S15_bc15__testmultiplegenomes.RAST.CDS.3246) and Glutamicibacter_sp._S15_bc15__testmultiplegenomes.RAST.CDS.510 and (Glutamicibacter_sp._S15_bc15__testmultiplegenomes.RAST.CDS.1637 or Glutamicibacter_sp._S15_bc15__testmultiplegenomes.RAST.CDS.1636) and Glutamicibacter_sp._S15_bc15__testmultiplegenomes.RAST.CDS.3205 and Glutamicibacter_sp._S15_bc15__testmultiplegenomes.RAST.CDS.2185 and (Glutamicibacter_sp._S15_bc15__testmultiplegenomes.RAST.CDS.3245 or Glutamicibacter_sp._S15_bc15__testmultiplegenomes.RAST.CDS.3246) | -
biotin carboxyl carrier protein carbon dioxide ligase ADP forming | ATP + Bicarbonate + Holocarboxylase (biotin covalent bound to Lys residue of apoC) => H+ + ADP + Phosphate + Apocarboxylase (Lys residue) | cytosol | 6.3.4.14 | (Glutamicibacter_sp._S15_bc15__testmultiplegenomes.RAST.CDS.1181 or Glutamicibacter_sp._S15_bc15__testmultiplegenomes.RAST.CDS.1362) and (Glutamicibacter_sp._S15_bc15__testmultiplegenomes.RAST.CDS.1181 or Glutamicibacter_sp._S15_bc15__testmultiplegenomes.RAST.CDS.1362) | -
Acetyl CoA carbon dioxide ligase ADP forming | Acetyl-CoA + Apocarboxylase (Lys residue) => Malonyl CoA + Holocarboxylase (biotin covalent bound to Lys residue of apoC) | cytosol | 6.4.1.2 | (Glutamicibacter_sp._S15_bc15__testmultiplegenomes.RAST.CDS.2018 or Glutamicibacter_sp._S15_bc15__testmultiplegenomes.RAST.CDS.2016 or Glutamicibacter_sp._S15_bc15__testmultiplegenomes.RAST.CDS.1385) and (Glutamicibacter_sp._S15_bc15__testmultiplegenomes.RAST.CDS.2016 or Glutamicibacter_sp._S15_bc15__testmultiplegenomes.RAST.CDS.2018 or Glutamicibacter_sp._S15_bc15__testmultiplegenomes.RAST.CDS.1385) | -
dihydroorotic acid menaquinone 8 | dhor_S + Menaquinone 8 => Orotate + Menaquinol 8 | cytosol | 1.3.3.1 | Glutamicibacter_sp._S15_bc15__testmultiplegenomes.RAST.CDS.2432 | -
fumarate reductase | Fumarate + Menaquinol 8 <=> Succinate + Menaquinone 8 | cytosol | 1.3.99.1 | Glutamicibacter_sp._S15_bc15__testmultiplegenomes.RAST.CDS.1260 and Glutamicibacter_sp._S15_bc15__testmultiplegenomes.RAST.CDS.1259 | -
Glycolate oxidase | Glycolate + Menaquinone 8 => Glyoxylate + Menaquinol 8 | cytosol | - | Glutamicibacter_sp._S15_bc15__testmultiplegenomes.RAST.CDS.3485 or Glutamicibacter_sp._S15_bc15__testmultiplegenomes.RAST.CDS.3486 or Glutamicibacter_sp._S15_bc15__testmultiplegenomes.RAST.CDS.1068 | -
L Lactate dehydrogenase menaquinone | L-Lactate + Menaquinone 8 => Pyruvate + Menaquinol 8 | cytosol | 1.1.2.3 | Glutamicibacter_sp._S15_bc15__testmultiplegenomes.RAST.CDS.3953 | -
Malate dehydrogenase menaquinone 8 as acceptor | L-Malate + Menaquinone 8 => Oxaloacetate + Menaquinol 8 | cytosol | 1.1.99.16 | Glutamicibacter_sp._S15_bc15__testmultiplegenomes.RAST.CDS.2078 | -
NADH dehydrogenase menaquinone 8 0 protons | H+ + Nicotinamide adenine dinucleotide - reduced + Menaquinone 8 => Nicotinamide adenine dinucleotide + Menaquinol 8 | cytosol | 1.6.5.3 | Glutamicibacter_sp._S15_bc15__testmultiplegenomes.RAST.CDS.1281 | -
fumarate reductase | Fumarate + 2-Demethylmenaquinol 8 <=> Succinate + 2-Demethylmenaquinone 8 | cytosol | 1.3.99.1 | Glutamicibacter_sp._S15_bc15__testmultiplegenomes.RAST.CDS.1259 and Glutamicibacter_sp._S15_bc15__testmultiplegenomes.RAST.CDS.1260 | -
Glycolate oxidase | Glycolate + 2-Demethylmenaquinone 8 => Glyoxylate + 2-Demethylmenaquinol 8 | cytosol | - | Glutamicibacter_sp._S15_bc15__testmultiplegenomes.RAST.CDS.1068 or Glutamicibacter_sp._S15_bc15__testmultiplegenomes.RAST.CDS.3486 or Glutamicibacter_sp._S15_bc15__testmultiplegenomes.RAST.CDS.3485 | -
quinone reductase | H+ + Nicotinamide adenine dinucleotide - reduced + 2-Demethylmenaquinone 8 => Nicotinamide adenine dinucleotide + 2-Demethylmenaquinol 8 | cytosol | 1.6.5.2, 1.6.5.3 | Glutamicibacter_sp._S15_bc15__testmultiplegenomes.RAST.CDS.1281 | -